Pathway: Nitrotoluene degradation - Salmonella enterica subsp. enterica serovar Paratyphi A AKU12601
KEGG pathway sek00633
Organism: Salmonella enterica subsp. enterica serovar Paratyphi A AKU12601 (Prokaryotes > Bacteria > Enterobacteria > Salmonella)
Genes are placed on KEGG's reference pathway by orthology. The organism may not use every step.
Class: Metabolism > Xenobiotics biodegradation and metabolism

## Reactions
  Trinitrotoluene => 4-Hydroxylamino-2,6-dinitrotoluene. Trinitrotoluene + 2 NADPH + 2 H+ <=> 4-Hydroxylamino-2,6-dinitrotoluene + 2 NADP+ + H2O (R08014, EC 1.-.-.-). Catalysed by nitroreductase: SSPA1758; nitroreductase / dihydropteridine reductase: SSPA2005; N-ethylmaleimide reductase: SSPA1317.
  2,4-Diamino-6-nitrotoluene <=> 2,4-Diamino-6-hydroxylaminotoluene (R08034, EC 1.12.99.6). Catalysed by hydrogenase large subunit: SSPA1014, SSPA1224, SSPA2812; hydrogenase small subunit: SSPA1223, SSPA2815.
  Trinitrotoluene => 4-Hydroxylamino-2,6-dinitrotoluene. Trinitrotoluene + 2 NADH + 2 H+ <=> 4-Hydroxylamino-2,6-dinitrotoluene + 2 NAD+ + H2O (R08017, EC 1.-.-.-). Catalysed by nitroreductase: SSPA1758; nitroreductase / dihydropteridine reductase: SSPA2005; N-ethylmaleimide reductase: SSPA1317.
  Trinitrotoluene => 2-Hydroxylamino-4,6-dinitrotoluene. Trinitrotoluene + 2 NADH + 2 H+ <=> 2-Hydroxylamino-4,6-dinitrotoluene + 2 NAD+ + H2O (R08042, EC 1.-.-.-). Catalysed by nitroreductase: SSPA1758; nitroreductase / dihydropteridine reductase: SSPA2005; N-ethylmaleimide reductase: SSPA1317.
